Pichia pastoris genome-scale metabolic model (EricAntonGarcia/AlgorithmsRPP), a genome-scale metabolic model of Komagataella pastoris: subsystems with one or two reactions

Asparagine metabolism
1. L-asparaginase, extracellular, EC 3.5.1.1
   H2O + l-asparagine → ammonium + l-aspartate  (extracellular space)
   Genes: PAS_chr2-2_0481
2. L-asparaginase, EC 3.5.1.1
   H2O + l-asparagine → ammonium + l-aspartate  (cytosol)
   Genes: PAS_chr3_0591 or PAS_chr2-2_0481

Nitrogen Metabolism
1. urea carboxylase, EC 6.3.4.6
   ATP + bicarbonate + Urea ⇌ h+ + phosphate + allophanate + ADP  (cytosol)
   Genes: PAS_chr4_0173
2. allophanate hydrolase, EC 3.5.1.54
   H2O + 3 h+ + allophanate → 2 CO2 + 2 ammonium  (cytosol)
   Genes: PAS_chr4_0173

Pantothenate and COA Biosynthesis
1. panthetheine-phosphate adenylyltransferase, EC 2.7.7.3
   h+ + ATP + pantetheine 4'-phosphate → diphosphate + dephospho-coa  (mitochondria)

Lactose hydrolysis
1. Lactose hydrolysis
   H2O + lactose → d-glucose + d-galactose  (cytosol) Closed in the default model.

Maltose Hydrolysis
1. Maltose hydrolysis
   H2O + maltose → 2 d-glucose  (cytosol) Closed in the default model.

Ascorbate and aldarate metabolism
1. L-gulonate:NADP+ 6-oxidoreductase, EC 1.1.1.2, 1.1.1.19
   Nicotinamide adenine dinucleotide phosphate + l-gulonate ⇌ h+ + Nicotinamide adenine dinucleotide phosphate - reduced + d-glucuronate  (cytosol)
   Genes: PAS_chr1-1_0357 or PAS_chr4_0576
   Note: Included by getKEGGModelFromOrganism (without HMMs)
2. myo-Inositol:oxygen oxidoreductase, EC 1.13.99.1
   h+ + oxygen + myo-inositol → H2O + d-glucuronate  (cytosol)
   Genes: PAS_chr2-1_0051
   Note: Included by getKEGGModelFromOrganism (without HMMs)

Pentose and glucuronate interconversions
1. L-gulonate:NADP+ 6-oxidoreductase, EC 1.1.1.2, 1.1.1.19
   Nicotinamide adenine dinucleotide phosphate + l-gulonate ⇌ h+ + Nicotinamide adenine dinucleotide phosphate - reduced + d-glucuronate  (cytosol)
   Genes: PAS_chr1-1_0357 or PAS_chr4_0576
   Note: Included by getKEGGModelFromOrganism (without HMMs)
2. xylitol:NAD+ oxidoreductase, EC 1.1.1.307
   nad+ + xylitol ⇌ h+ + Nicotinamide adenine dinucleotide - reduced + d-xylose  (cytosol)
   Genes: PAS_chr3_0744
   Note: Included by getKEGGModelFromOrganism (without HMMs) Closed in the default model.

Glycerolipid metabolism
1. D-Glyceraldehyde:NAD+ oxidoreductase, EC 1.2.1.3
   H2O + nad+ + d-glyceraldehyde ⇌ h+ + Nicotinamide adenine dinucleotide - reduced + d-glycerate  (cytosol)
   Genes: PAS_chr1-4_0064 or PAS_chr2-1_0853 or PAS_chr3_0987 or PAS_chr4_0043
   Note: Included by getKEGGModelFromOrganism (without HMMs) Closed in the default model.
2. ATP:(R)-glycerate 3-phosphotransferase, EC 2.7.1.31
   ATP + d-glycerate ⇌ ADP + 3-phospho-d-glycerate  (cytosol)
   Genes: PAS_chr4_0938
   Note: Included by getKEGGModelFromOrganism (without HMMs) Closed in the default model.

Methane metabolism
1. D-Glycerate:NAD+ 2-oxidoreductase, EC 1.1.1.26, 1.1.1.29, 1.1.1.81
   nad+ + d-glycerate ⇌ h+ + Nicotinamide adenine dinucleotide - reduced + hydroxypyruvate  (cytosol)
   Genes: PAS_chr4_0593
   Note: Included by getKEGGModelFromOrganism (without HMMs) Closed in the default model.
2. L-Serine:glyoxylate aminotransferase, EC 2.6.1.45
   l-serine + glyoxylate ⇌ glycine + hydroxypyruvate  (cytosol)
   Genes: PAS_chr4_0416
   Note: Included by getKEGGModelFromOrganism (without HMMs) Closed in the default model.

Taurine and hypotaurine metabolism
1. 3-Sulfo-L-alanine carboxy-lyase (taurine-forming), EC 4.1.1.15, 4.1.1.29
   l-cysteate ⇌ CO2 + taurine  (cytosol)
   Genes: PAS_chr2-1_0343 or PAS_chr3_0965
   Note: Included by getKEGGModelFromOrganism (without HMMs) Closed in the default model.

Pyrimidine metabolism
1. 5-Methylcytosine aminohydrolase, EC 3.5.4.1
   H2O + 5-methylcytosine → ammonium + thymine  (cytosol)
   Genes: PAS_chr2-1_0047
   Note: Included by getKEGGModelFromOrganism (without HMMs) Closed in the default model.

Cysteine and methionine metabolism
1. L-serine hydro-lyase, EC 4.3.1.17
   l-serine → H2O + dehydroalanine  (cytosol)
   Genes: PAS_chr2-2_0408
   Note: Included by getKEGGModelFromOrganism (without HMMs). Incomplete reaction Closed in the default model.

Phenylalanine, tyrosine and tryptophan biosynthesis
1. L-arogenate hydro-lyase (decarboxylating; L-phenylalanine-forming), EC 4.2.1.51, 4.2.1.91
   l-arogenate → H2O + CO2 + l-phenylalanine  (cytosol)
   Genes: PAS_chr4_0437
   Note: Included by getKEGGModelFromOrganism (without HMMs) Closed in the default model.

Carbon fixation pathways in prokaryotes
1. citrate hydro-lyase (cis-aconitate-forming), EC 4.2.1.3
   citrate ⇌ H2O + cis-aconitate  (cytosol)
   Genes: PAS_chr1-3_0104
   Note: Included by getKEGGModelFromOrganism (without HMMs)
2. isocitrate hydro-lyase (cis-aconitate-forming), EC 4.2.1.3
   isocitrate ⇌ H2O + cis-aconitate  (cytosol)
   Genes: PAS_chr1-3_0104
   Note: Included by getKEGGModelFromOrganism (without HMMs)

Citrate cycle (TCA cycle)
1. citrate hydro-lyase (cis-aconitate-forming), EC 4.2.1.3
   citrate ⇌ H2O + cis-aconitate  (cytosol)
   Genes: PAS_chr1-3_0104
   Note: Included by getKEGGModelFromOrganism (without HMMs)
2. isocitrate hydro-lyase (cis-aconitate-forming), EC 4.2.1.3
   isocitrate ⇌ H2O + cis-aconitate  (cytosol)
   Genes: PAS_chr1-3_0104
   Note: Included by getKEGGModelFromOrganism (without HMMs)

Steroid biosynthesis
1. Acyl-CoA:cholesterol O-acyltransferase, EC 2.3.1.26
   average acyl-coa + cholesterol ⇌ Coenzyme A + cholesterol ester  (cytosol)
   Genes: PAS_chr3_0467
   Note: Included by getKEGGModelFromOrganism (without HMMs)
2. cholesterol ester acylhydrolase, EC 3.1.1.13
   H2O + cholesterol ester → average fatty acid + cholesterol  (cytosol)
   Genes: PAS_chr3_0252 or PAS_chr2-1_0466
   Note: Included by getKEGGModelFromOrganism (without HMMs)